AGORA2 Romboutsia nov ERR1022375: Phenylalanine metabolism
Organism: Romboutsia nov ERR1022375
11 reactions and 11 genes.

1. 3-deoxy-D-arabino-heptulosonate 7-phosphate synthetase, EC 4.1.2.15
   D-Erythrose 4-phosphate + H2O + Phosphoenolpyruvate → 2-Dehydro-3-deoxy-D-arabino-heptonate 7-phosphate + phosphate  (cytosol)
   Genes: unknown gene and (ERR1022375.contigs.RAST.CDS.3310 or ERR1022375.contigs.RAST.CDS.2111) and unknown gene

2. 3-dehydroquinate synthase, EC 4.2.3.4
   2-Dehydro-3-deoxy-D-arabino-heptonate 7-phosphate → 3-Dehydroquinate + phosphate  (cytosol)
   Genes: ERR1022375.contigs.RAST.CDS.2453

3. 3-dehydroquinate dehydratase, irreversible, EC 4.2.1.10
   3-Dehydroquinate → 3-Dehydroshikimate + H2O  (cytosol)
   Genes: ERR1022375.contigs.RAST.CDS.1979

4. shikimate dehydrogenase, EC 1.1.1.25
   3-Dehydroshikimate + H+ + NADPH ⇌ NADP+ + Shikimate  (cytosol)
   Genes: ERR1022375.contigs.RAST.CDS.2977

5. shikimate kinase, EC 2.7.1.71
   ATP + Shikimate → ADP + H+ + Shikimate 5-phosphate  (cytosol)
   Genes: ERR1022375.contigs.RAST.CDS.2982

6. 3-phosphoshikimate 1-carboxyvinyltransferase, EC 2.5.1.19
   Phosphoenolpyruvate + Shikimate 5-phosphate ⇌ 5-O-(1-Carboxyvinyl)-3-phosphoshikimate + phosphate  (cytosol)
   Genes: ERR1022375.contigs.RAST.CDS.2452

7. chorismate synthase, EC 4.2.3.5
   5-O-(1-Carboxyvinyl)-3-phosphoshikimate → chorismate + phosphate  (cytosol)
   Genes: ERR1022375.contigs.RAST.CDS.2454

8. chorismate mutase, EC 5.4.99.5
   chorismate → Prephenate  (cytosol)
   Genes: ERR1022375.contigs.RAST.CDS.1399

9. L-arogenate:2-oxoglutarate aminotransferase, EC 2.6.1.57
   L-Arogenate + Oxaloacetate ⇌ L-aspartate + Prephenate  (cytosol)
   Genes: ERR1022375.contigs.RAST.CDS.958

10. prephenate dehydratase, EC 4.2.1.51
   H+ + Prephenate → CO2 + H2O + keto-phenylpyruvate  (cytosol)
   Genes: ERR1022375.contigs.RAST.CDS.2110

11. Phenylalanine Transaminase, EC 2.6.1.1, 2.6.1.42, 2.6.1.5, 2.6.1.57, 2.6.1.58, 2.6.1.9
   2-Oxoglutarate + L-phenylalanine ⇌ L-glutamate + keto-phenylpyruvate  (cytosol)
   Genes: ERR1022375.contigs.RAST.CDS.958